# Base excision repair - Mycobacterium tuberculosis BT2
KEGG pathway mtuu03410
Organism: Mycobacterium tuberculosis BT2 (Prokaryotes > Bacteria > Actinomycetota > Mycobacterium)
Derived from the reference map by orthology, which does not show that the pathway is active here.
Class: Genetic Information Processing > Replication and repair

[Genes]
- nth (HKBT2_3886): ultraviolet N-glycosylase/AP lyase [K10773; EC 3.2.2.-, 4.2.99.18]
- ung (HKBT2_3131): uracil-DNA glycosylase [K03648; EC 3.2.2.27]
- mutY (HKBT2_3799): putative A/G-specific adenine glycosylase [K03575; EC 3.2.2.31]
- mpg (HKBT2_1786): 3-methyladenine DNA glycosylase [K03652; EC 3.2.2.21]
- fpg (HKBT2_3075): formamidopyrimidine-DNA glycosylase [K10563; EC 3.2.2.23, 4.2.99.18]
- HKBT2_0993: formamidopyrimidine-DNA-glycosylase [K10563; EC 3.2.2.23, 4.2.99.18]
- HKBT2_2605: formamidopyrimidine-DNA glycosylase [K05522; EC 3.2.2.-, 4.2.99.18]
- nei (HKBT2_3482): endonuclease VIII [K05522; EC 3.2.2.-, 4.2.99.18]
- alkA (HKBT2_1405): ada regulatory protein AlkA [K13529; EC 3.2.2.21]
- tagA (HKBT2_1293): DNA-3-methyladenine glycosidase I [K01246; EC 3.2.2.20]
- HKBT2_1343: hypothetical protein [K21929; EC 3.2.2.27]
- xthA (HKBT2_0444): exodeoxyribonuclease III protein [K01142; EC 3.1.11.2]
- HKBT2_0706: endonuclease IV [K01151; EC 3.1.21.2]
- polA (HKBT2_1725): DNA polymerase I [K02335; EC 2.7.7.7]
- ligA (HKBT2_3171): NAD-dependent DNA ligase LigA [K01972; EC 6.5.1.2]
